Reactions with no subsystem in Akkermansia muciniphila (strain ATCC BAA-835) (part 3 of 4)
Subsystem of Path2Models BMID000000140891, a genome-scale metabolic model of Akkermansia muciniphila (strain ATCC BAA-835). It holds 531 reactions and 343 genes.

reaction | equation | compartment | EC | gene rule | PMID
2-Acetolactate pyruvate-lyase (carboxylating) | pyruvate + 2-Hydroxyethyl-ThPP <-> H(+) + 2-acetyllactate + Thiamine diphosphate | intracellular | 2.2.1.6 | Amuc_0809 or Amuc_1650 | -
MNXR63219_i | H(+) + a 2(R)-hydroperoxy fatty acid <-> CO(2) + H2O + fatty aldehyde | intracellular | - | - | -
MNXR64018_i | a cis-delta19-C38:1-[acp] + a malonyl-[acp] <-> a cis-delta21-3-oxo-C40:1-[acp] + CO(2) + holo-[acyl-carrier protein] | intracellular | 2.3.1.41 | MetaCyc_GHZ7_653_MONOMER | -
MNXR37889_i | petroselinate + holo-[acyl-carrier protein] <-> a petroselinoyl-[acp] + H2O | intracellular | 3.1.2.14 | - | -
RXN3O-1803 | a palmitoyl-[acp] + a malonyl-[acp] <-> a 3-oxo-stearoyl-[acp] + CO(2) + holo-[acyl-carrier protein] | intracellular | - | MetaCyc_GHZ7_653_MONOMER | -
MNXR63788_i | H(+) + a palmitoyl-[acp] + malonyl-CoA <-> a 3-oxo-stearoyl-[acp] + CoA + CO(2) | intracellular | 2.3.1.41 | MetaCyc_GHZ7_1368_MONOMER or MetaCyc_GHZ7_1434_MONOMER or MetaCyc_GHZ7_653_MONOMER | -
R09094 | H(+) + formate <-> CO(2) + H2 | intracellular | - | MetaCyc_GHZ7_1663_MONOMER | -
MNXR62388_i | a 3-oxo-glutaryl-[acp] methyl ester + CoA + CO(2) <-> a malonyl-[acp] + malonyl-CoA methyl ester | intracellular | 2.3.1.180 | - | -
MNXR64033_i | a cis-delta7-C26:1-[acp] + a malonyl-[acp] <-> a cis-delta9-3-oxo-C28:1-[acp] + CO(2) + holo-[acyl-carrier protein] | intracellular | 2.3.1.41 | MetaCyc_GHZ7_653_MONOMER | -
MNXR64035_i | H(+) + a cis-delta9-3-oxo-C28:1-[acp] + NADPH <-> a cis-delta9-3-hydroxyC28:1-[acp] + NADP(+) | intracellular | 1.1.1.100 | MetaCyc_GHZ7_1025_MONOMER | -
MNXR23888_i | H(+) + a 3-oxo-petroslinoyl-[acp] + NADPH <-> a (R)-3-hydroxypetroselinoyl-[acp] + NADP(+) | intracellular | 1.1.1.100 | MetaCyc_GHZ7_1025_MONOMER | -
MNXR21506_i | H(+) + a 3-oxo-glutaryl-[acp] methyl ester + NADPH <-> a 3R-hydroxyglutaryl-[acp] methyl ester + NADP(+) | intracellular | 1.1.1.100 | MetaCyc_GHZ7_1025_MONOMER | -
MNXR21507_i | a 3R-hydroxyglutaryl-[acp] methyl ester <-> an enoylglutaryl-[acp] methyl ester + H2O | intracellular | 4.2.1.59 | - | -
MNXR64079_i | H(+) + a cis,cis-delta17,29-3-oxo-C48:2-[acp] + NADPH <-> a cis,cis-delta17,29-3-hydroxyC48:2-[acp] + NADP(+) | intracellular | 1.1.1.100 | MetaCyc_GHZ7_1025_MONOMER | -
primary_alcohol:NADP+ oxidoreductase | H(+) + aldehyde + NADPH <-> NADP(+) + a primary alcohol | intracellular | 1.1.1.2, 1.1.1.71 | MetaCyc_GHZ7_1225_MONOMER or MetaCyc_GHZ7_2177_MONOMER | -
MNXR37387_i | a primary alcohol + 2 an oxidized cytochrome c550 <-> aldehyde + 2 a reduced cytochrome c550 | intracellular | 1.1.2.8 | MetaCyc_GHZ7_1225_MONOMER or MetaCyc_GHZ7_2177_MONOMER | -
alcohol:azurin oxidoreductase | a primary alcohol + an oxidized azurin <-> aldehyde + a reduced azurin | intracellular | 1.1.9.1 | MetaCyc_GHZ7_1225_MONOMER or MetaCyc_GHZ7_2177_MONOMER | -
MNXR37386_i | 2 an oxidized cytochrome cL + a primary alcohol <-> 2 a reduced cytochrome cL + aldehyde | intracellular | 1.1.2.7 | MetaCyc_GHZ7_1225_MONOMER or MetaCyc_GHZ7_2177_MONOMER | -
alpha-L-fucoside fucohydrolase | H2O + alpha-L-fucoside <-> L-fucose + a primary alcohol | intracellular | 3.2.1.51 | MetaCyc_GHZ7_11_MONOMER or MetaCyc_GHZ7_155_MONOMER | -
phosphate-monoester phosphohydrolase | a primary alcohol + phosphate <-> phosphate monoester (0) + H2O | intracellular | 3.1.3.1, 3.1.3.2 | MetaCyc_GHZ7_900_MONOMER or MetaCyc_GHZ7_1744_MONOMER | -
MNXR64021_i | H(+) + a cis-delta11-3-oxo-C30:1-[acp] + NADPH <-> a cis-delta11-3-hydroxyC30:1-[acp] + NADP(+) | intracellular | 1.1.1.100 | MetaCyc_GHZ7_1025_MONOMER | -
MNXR64020_i | a cis-delta11-3-oxo-C30:1-[acp] + CO(2) + holo-[acyl-carrier protein] <-> a cis-delta9-C28:1-[acp] + a malonyl-[acp] | intracellular | 2.3.1.41 | MetaCyc_GHZ7_653_MONOMER | -
MNXR64084_i | a cis-delta15-C34:1-[acp] + a malonyl-[acp] <-> a cis-delta17-3-oxo-C36:1-[acp] + CO(2) + holo-[acyl-carrier protein] | intracellular | 2.3.1.41 | MetaCyc_GHZ7_653_MONOMER | -
MNXR64045_i | a cis-delta5-C24:1-[acp] + a malonyl-[acp] <-> a cis-delta7-3-oxo-C26:1-[acp] + CO(2) + holo-[acyl-carrier protein] | intracellular | 2.3.1.41 | MetaCyc_GHZ7_653_MONOMER | -
MNXR37224_i | (KDO)2-(palmitoleoyl)-lipid IVA + holo-[acyl-carrier protein] <-> a palmitoleoyl-[acp] + (KDO)2-lipid IVA | intracellular | 2.3.1.- | - | -
R03758 | 2 H(+) + L-2-amino-3-oxobutanoate <-> ammonioacetone + CO(2) | intracellular | 1.1.1.103 | - | -
MNXR62640_i | 2 H(+) + 2-Methyl-4-amino-5-hydroxymethylpyrimidine diphosphate + 2-(2-carboxy-4-methylthiazol-5-yl)ethyl phosphate <-> diphosphate(3-) + CO(2) + thiamine(1+) monophosphate(2-) | intracellular | 2.5.1.3 | MetaCyc_GHZ7_396_MONOMER or MetaCyc_GHZ7_2072_MONOMER | -
MNXR7076_i | H(+) + (3E)-5-oxopent-3-ene-1,2,5-tricarboxylate <-> CO(2) + 2-oxohept-3-enedioate | intracellular | 4.1.1.68 | MetaCyc_GHZ7_69_MONOMER | -
RXN-13824 | precorrin-6B + S-adenosyl-L-methionine <-> precorrin-7: C44H52N4O14 + S-adenosyl-L-homocysteine + CO(2) + 3 H(+) | intracellular | - | - | -
RXN-13826 | precorrin-7: C44H52N4O14 + S-adenosyl-L-methionine <-> precorrin-8X(7-) + S-adenosyl-L-homocysteine + 2 H(+) | intracellular | - | - | -
MNXR24116_i | H(+) + S-adenosyl-L-homocysteine + a [protein]-N5-methyl-L-glutamine <-> S-adenosyl-L-methionine + a [protein]-L-glutamine | intracellular | - | MetaCyc_GHZ7_45_MONOMER | -
MNXR9219_i | 2 H(+) + S-adenosyl-L-methionine + cobalt-precorrin-7 <-> CO(2) + S-adenosyl-L-homocysteine + cobalt-precorrin-8x | intracellular | 2.1.1.196 | - | -
MNXR37818_i | cobalt-precorrin-8x <-> cobyrinate | intracellular | - | - | -
MNXR62641_i | 2 H(+) + 2-Methyl-4-amino-5-hydroxymethylpyrimidine diphosphate + (R,Z)- 2-(2-carboxy-4-methylthiazol-5(2H)-ylidene)ethyl phosphate <-> diphosphate(3-) + CO(2) + thiamine(1+) monophosphate(2-) | intracellular | 2.5.1.3 | MetaCyc_GHZ7_396_MONOMER or MetaCyc_GHZ7_2072_MONOMER | -
MNXR62608_i | CO(2) + phosphoenolpyruvate + IDP <-> ITP(3-) + oxaloacetate | intracellular | 4.1.1.32 | MetaCyc_GHZ7_1245_MONOMER | -
MNXR63935_i | Dimethylallyl diphosphate + polynucleotide <-> diphosphate(3-) + a tRNA containing N6-dimethylallyladenosine | intracellular | 2.5.1.75 | MetaCyc_GHZ7_665_MONOMER | -
geranylgeranyl-diphosphate:geranylgeranyl-diphosphate geranylgeranyltransferase | 2 Geranylgeranyl diphosphate <-> 2 diphosphate(3-) + all-trans-phytoene | intracellular | 2.5.1.-, 2.5.1.99 | MetaCyc_GHZ7_385_MONOMER or MetaCyc_GHZ7_1511_MONOMER | -
MNXR62927_i | 2 trans,trans,cis-Geranylgeranyl diphosphate <-> 2 diphosphate(3-) + 15-cis-phytoene | intracellular | 2.5.1.32 | MetaCyc_GHZ7_385_MONOMER or MetaCyc_GHZ7_1511_MONOMER | -
Deoxynucleoside triphosphate:DNA deoxynucleotidyltransferase | 2'-deoxyribonucleoside triphosphate + DNA <-> diphosphate(3-) + DNA | intracellular | 2.7.7.31, 2.7.7.49, 2.7.7.7 | MetaCyc_GHZ7_634_MONOMER or MetaCyc_GHZ7_836_MONOMER or MetaCyc_GHZ7_394_MONOMER or MetaCyc_GHZ7_841_MONOMER or MetaCyc_GHZ7_1268_MONOMER or MetaCyc_GHZ7_1371_MONOMER or MetaCyc_GHZ7_1993_MONOMER | -
MNXR61655_i | H2O + a RNA-DNA hybrid <-> DNA + a nucleoside monophosphate | intracellular | 3.1.26.4 | MetaCyc_GHZ7_574_MONOMER | -
MNXR62054_i | H2O + a dinucleotide (nucleic acid) <-> 2 H(+) + 2 a nucleoside monophosphate | intracellular | 3.6.1.9 | MetaCyc_GHZ7_416_MONOMER or MetaCyc_GHZ7_1759_MONOMER | -
MNXR37944_i | a tRNA precursor with a 5' extension and a long 3' trailer <-> a tRNA precursor with a 5' extension + a nucleoside monophosphate | intracellular | 3.1.13.1 | MetaCyc_GHZ7_945_MONOMER | -
MNXR37999_i | ribonucleoside diphosphate + a tRNA precursor with a 5' extension <-> a tRNA precursor with a 5' extension and a short 3' extension + phosphate | intracellular | 2.7.7.56 | MetaCyc_GHZ7_415_MONOMER | -
MNXR37998_i | a tRNA precursor with a 5' extension and a long 3' trailer <-> a tRNA precursor with a 5' extension and a short 3' extension + a nucleoside monophosphate | intracellular | 3.1.13.1 | MetaCyc_GHZ7_945_MONOMER | -
MNXR24313_i | a polycistronic tRNA precursor <-> a tRNA precursor with a 5' extension and a short 3' extension + a polycistronic tRNA precursor | intracellular | 3.1.26.12 | - | -
MNXR38001_i | a tRNA precursor with a 5' extension and a short 3' extension <-> a tRNA precursor with a 5' extension + a nucleoside monophosphate | intracellular | 3.1.13.5 | - | -
MNXR24308_i | a tRNA precursor with a 5' extension <-> a single-stranded RNA + an uncharged tRNA | intracellular | 3.1.26.5 | - | -
MNXR19663_i | RNase III mRNA processing substrate <-> RNase III processing product mRNA + 2 a single-stranded RNA | intracellular | 3.1.26.3 | MetaCyc_GHZ7_620_MONOMER | -
MNXR19665_i | a tRNA precursor with a 5' extension and a short 3' extension <-> a single-stranded RNA + a tRNA precursor with a short 3' extension | intracellular | 3.1.26.5 | MetaCyc_GHZ7_1297_MONOMER | -
MNXR38000_i | ribonucleoside diphosphate + an uncharged tRNA <-> a tRNA precursor with a short 3' extension + phosphate | intracellular | 2.7.7.56 | MetaCyc_GHZ7_415_MONOMER | -
MNXR38002_i | a tRNA precursor with a short 3' extension <-> an uncharged tRNA + a nucleoside monophosphate | intracellular | 3.1.13.5 | - | -
MNXR38004_i | a nucleoside monophosphate <-> mutated tRNA | intracellular | 3.1.13.1 | MetaCyc_GHZ7_945_MONOMER | -
MNXR36848_i | a nucleoside monophosphate <-> RNase II degradation substrate mRNA | intracellular | 3.1.13.1 | MetaCyc_GHZ7_945_MONOMER | -
MNXR61637_i | H2O + single-stranded DNA <-> a single-stranded oligodeoxyribonucleotide + a nucleoside monophosphate | intracellular | 3.1.11.6 | MetaCyc_GHZ7_334_MONOMER or MetaCyc_GHZ7_1773_MONOMER | -
MNXR24306_i | a polycistronic tRNA precursor <-> a polycistronic tRNA precursor + a tRNA precursor with a 5' extension and a long 3' trailer | intracellular | 3.1.26.12 | - | -
MNXR61646_i | H2O + DNA <-> a double stranded DNA with 5'-terminal phosphate | intracellular | 3.1.21.4, 3.1.21.5 | MetaCyc_GHZ7_1612_MONOMER | -
MNXR63196_i | 2 H(+) + diphosphate(3-) + AMP + a [tRNAIle2]-2-lysidine34 <-> a [tRNAIle2]-cytidine34 + ATP + L-lysinium(1+) | intracellular | 6.3.4.19 | MetaCyc_GHZ7_1473_MONOMER | -
MNXR20176_i | a biotinylated [BCCP monomer] + diphosphate(3-) + AMP <-> a [biotin-carboxyl-carrier protein monomer] + ATP + biotin | intracellular | 6.3.4.15 | MetaCyc_GHZ7_215_MONOMER | -
MNXR63932_i | H(+) + a 1,2-diacylglycerol-3-phosphate + CTP(3-) <-> diphosphate(3-) + a CDP-2,3,4-saturated-diacylglycerol | intracellular | 2.7.7.41 | MetaCyc_GHZ7_1681_MONOMER | -
MNXR24017_i | diphosphate(3-) + a carboxy-adenylated-[ThiS sulfur-carrier protein] <-> a ThiS sulfur-carrier protein + ATP | intracellular | 2.7.7.73 | - | -
MNXR24802_i | 2-iminoacetate + 1-deoxy-D-xylulose 5-phosphate(2-) + a thiocarboxy-adenylated-[ThiS-Protein] <-> a ThiS sulfur-carrier protein + 2 H2O + (R,Z)- 2-(2-carboxy-4-methylthiazol-5(2H)-ylidene)ethyl phosphate | intracellular | 2.8.1.10 | MetaCyc_GHZ7_739_MONOMER | -
MNXR9877_i | 2 H(+) + AMP + NMNH <-> NADH(2-) + H2O | intracellular | 3.6.1.18, 3.6.1.22, 3.6.1.9 | MetaCyc_GHZ7_416_MONOMER or MetaCyc_GHZ7_1759_MONOMER | -
MNXR22348_i | NADH(2-) + H2O <-> (6S)-6beta-hydroxy-1,4,5,6-tetrahydronicotinamide adenine dinucleotide | intracellular | - | - | -
MNXR22349_i | NADH(2-) + H2O <-> (6R)-6beta-hydroxy-1,4,5,6-tetrahydronicotinamide adenine dinucleotide | intracellular | - | - | -
MNXR63875_i | a biotinylated [BCCP dimer] + malonyl-CoA <-> a carboxylated-biotinylated [BCCP dimer] + acetyl-CoA(4-) | intracellular | 6.4.1.2 | - | -
MNXR61851_i | CoA + acetoacetyl-CoA <-> 2 acetyl-CoA(4-) | intracellular | 2.3.1.9 | - | -
MNXR37180_i | CoA + 1-O-acetylmaltose <-> acetyl-CoA(4-) + beta-maltose | intracellular | 2.3.1.79 | MetaCyc_GHZ7_404_MONOMER | -
MNXR61672_i | starch + H2O <-> glucose + beta-maltose | intracellular | 3.2.1.1 | MetaCyc_GHZ7_1686_MONOMER or MetaCyc_GHZ7_1867_MONOMER | -
MNXR62565_i | starch + H2O <-> D-glucopyranose + linear maltodextrin + beta-maltose | intracellular | 3.2.1.- | MetaCyc_GHZ7_1686_MONOMER or MetaCyc_GHZ7_1867_MONOMER | -
1,4-alpha-D-Glucan:orthophosphate alpha-D-glucosyltransferase | linear maltodextrin + phosphate <-> linear maltodextrin + alpha-D-glucose 1-phosphate(2-) | intracellular | 2.4.1.1 | MetaCyc_GHZ7_248_MONOMER | -
MNXR61690_i | alpha,alpha-trehalose + linear maltodextrin <-> a maltooligosyl-trehalose | intracellular | 3.2.1.141 | MetaCyc_GHZ7_1686_MONOMER or MetaCyc_GHZ7_1867_MONOMER | -
MNXR61837_i | linear maltodextrin <-> a maltooligosyl-trehalose | intracellular | 5.4.99.15 | - | -
MNXR62566_i | linear maltodextrin + alpha-D-glucose <-> linear maltodextrin + beta-maltose | intracellular | 2.4.1.25 | MetaCyc_GHZ7_1670_MONOMER | -
MNXR63227_i | H2O + glycogen <-> linear maltodextrin | intracellular | 3.2.1.68 | - | -
MNXR39730_i | beta-D-glucose + alpha-maltotetraose <-> alpha-maltotriose + beta-maltose | intracellular | 2.4.1.25 | MetaCyc_GHZ7_1670_MONOMER | -
MNXR39720_i | H2O + alpha-maltotriose <-> beta-maltose + alpha-D-glucose | intracellular | 3.2.1.20 | MetaCyc_GHZ7_1925_MONOMER | -
MNXR63885_i | phosphate + alpha-D-glucose <-> alpha-D-glucose 1-phosphate(2-) + alpha-D-glucose | intracellular | 2.4.1.1 | MetaCyc_GHZ7_248_MONOMER | -
MNXR61734_i | H2O + alpha-D-glucose <-> alpha-maltohexaose + alpha-D-glucose | intracellular | 3.2.1.1, 3.2.1.98 | MetaCyc_GHZ7_1686_MONOMER or MetaCyc_GHZ7_1867_MONOMER | -
MNXR61869_i | H2O + alpha-D-glucose <-> alpha-maltopentaose + alpha-D-glucose | intracellular | 3.2.1.1 | MetaCyc_GHZ7_1686_MONOMER or MetaCyc_GHZ7_1867_MONOMER | -
MNXR22483_i | a long-linear glucan + alpha-D-glucose <-> a short glucan | intracellular | 2.4.1.25 | MetaCyc_GHZ7_1670_MONOMER | -
MNXR22480_i | H2O + a long-linear glucan <-> a short glucan | intracellular | 3.2.1.1 | MetaCyc_GHZ7_1686_MONOMER or MetaCyc_GHZ7_1867_MONOMER | -
MNXR14493_i | H2O + alpha-maltose <-> 2 alpha-D-glucose | intracellular | 3.2.1.107, 3.2.1.20, 3.2.1.22, 3.2.1.48, 3.2.1.84 | MetaCyc_GHZ7_1925_MONOMER | -
MNXR62020_i | H2O + alpha-D-glucose <-> alpha-D-glucose + alpha-D-glucose | intracellular | 3.2.1.20 | MetaCyc_GHZ7_1925_MONOMER | -
MNXR14470_i | H2O + nigerose <-> 2 alpha-D-glucose | intracellular | 3.2.1.-, 3.2.1.20, 3.2.1.3 | MetaCyc_GHZ7_196_MONOMER or MetaCyc_GHZ7_310_MONOMER or MetaCyc_GHZ7_559_MONOMER or MetaCyc_GHZ7_849_MONOMER or MetaCyc_GHZ7_905_MONOMER or MetaCyc_GHZ7_1040_MONOMER or MetaCyc_GHZ7_1301_MONOMER or MetaCyc_GHZ7_1715_MONOMER or MetaCyc_GHZ7_1716_MONOMER or MetaCyc_GHZ7_1923_MONOMER or MetaCyc_GHZ7_2169_MONOMER or MetaCyc_GHZ7_2225_MONOMER | -
MNXR61973_i | limit dextrin + alpha-D-glucose 1-phosphate(2-) <-> glycogen + phosphate | intracellular | 2.4.1.1 | MetaCyc_GHZ7_248_MONOMER | -
MNXR37145_i | alpha-maltotetraose + alpha-D-glucose 1-phosphate(2-) <-> glycogen + phosphate | intracellular | 2.4.1.1 | MetaCyc_GHZ7_248_MONOMER | -
MNXR37629_i | a long-linear glucan + phosphate <-> a long-linear glucan + alpha-D-glucose 1-phosphate(2-) | intracellular | 2.4.1.1 | MetaCyc_GHZ7_248_MONOMER | -
MNXR37560_i | a linear malto-oligosaccharide + phosphate <-> a linear malto-oligosaccharide + alpha-D-glucose 1-phosphate(2-) | intracellular | 2.4.1.1 | MetaCyc_GHZ7_248_MONOMER | -
MNXR37839_i | alpha-D-glucose 1-phosphate(2-) <-> a debranched limit dextrin + phosphate | intracellular | 2.4.1.1 | MetaCyc_GHZ7_248_MONOMER | -
MNXR19762_i | beta-D-glucose + a debranched limit dextrin <-> a limit dextrin with short branches + H2O | intracellular | 3.2.1.33 | - | -
MNXR63669_i | limit dextrin <-> a limit dextrin with short branches | intracellular | 2.4.1.25 | MetaCyc_GHZ7_1670_MONOMER | -
MNXR63884_i | H2O + limit dextrin <-> alpha-maltotetraose + a debranched limit dextrin | intracellular | 3.2.1.33 | - | -
MNXR39737_i | alpha-maltotriose + alpha-D-glucose 1-phosphate(2-) <-> alpha-maltotetraose + phosphate | intracellular | 2.4.1.1 | MetaCyc_GHZ7_248_MONOMER | -
MNXR37313_i | beta-D-glucose 1-phosphate(2-) <-> alpha-D-glucose 1-phosphate(2-) | intracellular | - | - | -
MNXR62592_i | alpha-maltotriose + glucan <-> D-glucopyranose + glucan | intracellular | 2.4.1.25 | MetaCyc_GHZ7_1670_MONOMER | -
Acetyl-CoA:chloramphenicol O3-acetyltransferase | CoA + chloramphenicol 3-acetate <-> acetyl-CoA(4-) + chloramphenicol | intracellular | 2.3.1.28 | MetaCyc_GHZ7_353_MONOMER | -
O-acetyl-L-homoserine:methanethiol 3-amino-3-carboxypropyltransferase | H(+) + acetate + L-methionine zwitterion <-> methanethiol + O-acetyl-L-homoserine zwitterion | intracellular | 2.5.1.49, 4.2.99.10 | MetaCyc_GHZ7_2017_MONOMER or MetaCyc_GHZ7_2070_MONOMER | -
RXN-14007 | 1-methylthio-xylulose 5-phosphate: C6H11O7PS + 2 H(+) <-> 1-deoxy-D-xylulose 5-phosphate(2-) + methanethiol | intracellular | - | - | -
R07464 | 4-methyl-5-(2-phosphonatooxyethyl)thiazole(2-) <-> C15815 + 1-deoxy-D-xylulose 5-phosphate(2-) + L-tyrosine zwitterion | intracellular | - | Amuc_0716 or Amuc_1117 | -
R07465 | 2-iminoacetate + C15815 + L-tyrosine zwitterion <-> 4-methyl-5-(2-phosphonatooxyethyl)thiazole(2-) | intracellular | - | Amuc_0716 | -
MNXR61744_i | H2O + a protein with N-terminal methionine <-> L-methionine zwitterion + a peptide | intracellular | 3.4.11.18 | MetaCyc_GHZ7_966_MONOMER | -
MNXR63596_i | thioredoxin + a protein-L-methionine-(S)-S-oxide <-> thioredoxin disulfide + H2O + L-methionine zwitterion | intracellular | 1.8.4.11 | MetaCyc_GHZ7_936_MONOMER or MetaCyc_GHZ7_1370_MONOMER | -
2'-Deoxyribonucleoside diphosphate:oxidized-thioredoxin 2'-oxidoreductase | thioredoxin + ribonucleoside diphosphate <-> thioredoxin disulfide + H2O + 2'-deoxyribonucleoside diphosphate | intracellular | 1.17.4.1 | MetaCyc_GHZ7_2027_MONOMER | -
MNXR64198_i | thioredoxin <-> thioredoxin disulfide + 2 e(-) | intracellular | - | - | -
MNXR61806_i | H2O + peptidoglycan <-> N-acetylmuramate + a peptide | intracellular | 3.4.24.32, 3.5.1.28 | MetaCyc_GHZ7_933_MONOMER or MetaCyc_GHZ7_1246_MONOMER or MetaCyc_GHZ7_1285_MONOMER | -
MNXR61783_i | oligopeptide <-> a peptide | intracellular | 3.4.21.83, 3.4.24.16, 3.4.24.70 | MetaCyc_GHZ7_2099_MONOMER or MetaCyc_GHZ7_2228_MONOMER | -
MNXR61786_i | H2O + a peptide with a leader sequence <-> a leader sequence + a peptide | intracellular | 3.4.21.89 | MetaCyc_GHZ7_1512_MONOMER | -
MNXR61741_i | H2O + protein polypeptide chain <-> an L-amino acid + a peptide | intracellular | 3.4.11.-, 3.4.11.13, 3.4.11.22, 3.4.11.23 | MetaCyc_GHZ7_1321_MONOMER | -
MNXR61739_i | H2O + a peptide <-> an L-amino acid + a peptide | intracellular | 3.4.11.1, 3.4.11.14, 3.4.11.16, 3.4.11.9, 3.4.16.5, 3.4.17.1, 3.4.17.18, 3.4.17.19 | MetaCyc_GHZ7_1321_MONOMER | -
MNXR61746_i | H2O + tripeptide <-> an L-amino acid + dipeptide | intracellular | 3.4.11.4 | MetaCyc_GHZ7_1997_MONOMER | -
MNXR61742_i | protein polypeptide chain <-> a peptide | intracellular | 3.4.11.15, 3.4.11.20, 3.4.11.21, 3.4.11.3, 3.4.11.6, 3.4.18.1, 3.4.21.-, 3.4.21.1, 3.4.21.10, 3.4.21.100, 3.4.21.102, 3.4.21.103, 3.4.21.106, 3.4.21.107, 3.4.21.108, 3.4.21.109, 3.4.21.112, 3.4.21.117, 3.4.21.118, 3.4.21.12, 3.4.21.19, 3.4.21.2, 3.4.21.20, 3.4.21.25, 3.4.21.26, 3.4.21.3, 3.4.21.34, 3.4.21.35, 3.4.21.36, 3.4.21.37, 3.4.21.39, 3.4.21.4, 3.4.21.48, 3.4.21.49, 3.4.21.50, 3.4.21.53, 3.4.21.57, 3.4.21.59, 3.4.21.61, 3.4.21.62, 3.4.21.63, 3.4.21.64, 3.4.21.65, 3.4.21.66, 3.4.21.67, 3.4.21.70, 3.4.21.71, 3.4.21.76, 3.4.21.78, 3.4.21.79, 3.4.21.80, 3.4.21.81, 3.4.21.82, 3.4.21.90, 3.4.21.91, 3.4.21.92, 3.4.21.93, 3.4.21.94, 3.4.21.96, 3.4.21.97, 3.4.21.99, 3.4.22.1, 3.4.22.10, 3.4.22.15, 3.4.22.16, 3.4.22.2, 3.4.22.25, 3.4.22.27, 3.4.22.3, 3.4.22.30, 3.4.22.31, 3.4.22.32, 3.4.22.33, 3.4.22.34, 3.4.22.35, 3.4.22.37, 3.4.22.38, 3.4.22.39, 3.4.22.41, 3.4.22.42, 3.4.22.43, 3.4.22.44, 3.4.22.46, 3.4.22.47, 3.4.22.48, 3.4.22.50, 3.4.22.51, 3.4.22.52, 3.4.22.6, 3.4.22.67, 3.4.22.7, 3.4.22.8, 3.4.23.1, 3.4.23.12, 3.4.23.16, 3.4.23.18, 3.4.23.19, 3.4.23.2, 3.4.23.20, 3.4.23.21, 3.4.23.22, 3.4.23.23, 3.4.23.24, 3.4.23.25, 3.4.23.26, 3.4.23.28, 3.4.23.29, 3.4.23.3, 3.4.23.30, 3.4.23.31, 3.4.23.32, 3.4.23.34, 3.4.23.40, 3.4.23.41, 3.4.23.42, 3.4.23.44, 3.4.23.47, 3.4.23.49, 3.4.23.5, 3.4.24.1, 3.4.24.11, 3.4.24.12, 3.4.24.15, 3.4.24.17, 3.4.24.18, 3.4.24.20, 3.4.24.21, 3.4.24.22, 3.4.24.23, 3.4.24.24, 3.4.24.25, 3.4.24.26, 3.4.24.27, 3.4.24.28, 3.4.24.29, 3.4.24.30, 3.4.24.31, 3.4.24.33, 3.4.24.34, 3.4.24.35, 3.4.24.36, 3.4.24.37, 3.4.24.38, 3.4.24.39, 3.4.24.40, 3.4.24.41, 3.4.24.42, 3.4.24.43, 3.4.24.44, 3.4.24.45, 3.4.24.46, 3.4.24.47, 3.4.24.48, 3.4.24.49, 3.4.24.50, 3.4.24.51, 3.4.24.52, 3.4.24.53, 3.4.24.54, 3.4.24.6, 3.4.24.60, 3.4.24.61, 3.4.24.62, 3.4.24.63, 3.4.24.65, 3.4.24.66, 3.4.24.67, 3.4.24.69, 3.4.24.72, 3.4.24.73, 3.4.24.74, 3.4.24.78, 3.4.24.81, 3.4.24.83, 3.4.24.85, 3.4.25.1, 5.3.4.1 | MetaCyc_GHZ7_1680_MONOMER or MetaCyc_GHZ7_1085_MONOMER | -
MNXR61809_i | H2O + a O-sialoglycoprotein <-> a peptide | intracellular | 3.4.24.57 | MetaCyc_GHZ7_1083_MONOMER | -
Itaconate:CoA ligase (GDP-forming) | H(+) + CoA + itaconate(2-) + GTP <-> itaconyl-CoA(5-) + GDP(2-) + phosphate | intracellular | 6.2.1.4 | MetaCyc_GHZ7_1766_MONOMER | -
MNXR63988_i | H2O + dGDP + an oxidized NrdH glutaredoxin-like protein <-> GDP(2-) + a reduced NrdH glutaredoxin-like protein | intracellular | 1.17.4.- | - | -
MNXR62119_i | CDP + an oxidized NrdH glutaredoxin-like protein <-> H2O + dCDP + a reduced NrdH glutaredoxin-like protein | intracellular | 1.17.4.- | - | -
MNXR63986_i | UDP + a reduced NrdH glutaredoxin-like protein <-> H2O + dUDP + an oxidized NrdH glutaredoxin-like protein | intracellular | 1.17.4.- | - | -
MNXR63987_i | H2O + dADP + an oxidized NrdH glutaredoxin-like protein <-> ADP + a reduced NrdH glutaredoxin-like protein | intracellular | 1.17.4.- | - | -
MNXR61613_i | pyruvate + 3'-phospho-L-histidine <-> a [protein]-L-histidine + phosphoenolpyruvate | intracellular | 2.7.3.9 | MetaCyc_GHZ7_1810_MONOMER | -
MNXR19579_i | H(+) + a protein N-phospho-L-histidine + ADP <-> ATP + a [protein]-L-histidine | intracellular | 2.7.13.3 | MetaCyc_GHZ7_1143_MONOMER | -
MNXR22800_i | 2 a biotinylated [BCCP monomer] <-> a biotinylated [BCCP dimer] | intracellular | - | - | -
superoxide:superoxide oxidoreductase | 2 H(+) + 2 superoxide <-> hydrogen peroxide + dioxygen | intracellular | 1.15.1.1 | MetaCyc_GHZ7_1641_MONOMER | -
MNXR22261_i | H(+) + 2-iminoacetate + hydrogen peroxide <-> glycine + dioxygen | intracellular | 1.4.3.19 | - | -
MNXR61914_i | 2 H2O + 4 ferricytochrome c <-> 4 a reduced c-type cytochrome + dioxygen | intracellular | 1.9.3.1 | - | -
MNXR61915_i | 2 H2O + 2 ferricytochrome c <-> 2 a reduced c-type cytochrome + hydrogen peroxide | intracellular | 1.11.1.5 | MetaCyc_GHZ7_1125_MONOMER | -
MNXR444_i | H2O + cis-aconitate(3-) <-> D-threo-isocitrate(3-) | intracellular | 4.2.1.3 | - | -
RXN-14047 | citrate <-> D-threo-isocitrate(3-) | intracellular | - | MetaCyc_GHZ7_934_MONOMER | -
MNXR23435_i | ethanol + phosphate <-> ethyl phosphate(2-) + H2O | intracellular | 3.1.3.1 | MetaCyc_GHZ7_900_MONOMER or MetaCyc_GHZ7_1744_MONOMER | -
O3-Acetyl-L-serine acetate-lyase (adding hydrogen sulfide) | 2 H(+) + acetate + L-selenocysteine zwitterion <-> H(+) + O-acetyl-L-serine zwitterion + hydrogen selenide | intracellular | 2.5.1.47 | MetaCyc_GHZ7_1342_MONOMER or MetaCyc_GHZ7_2071_MONOMER or MetaCyc_GHZ7_815_MONOMER | -
MNXR21031_i | (5-hydroxyindol-3-yl)acetaldehyde + L-cysteine zwitterion <-> 5-hydroxyindole thiazolidine carboxylate + H2O | intracellular | - | - | -
MNXR24160_i | L-cysteine zwitterion + an L-cysteine desulfurase <-> L-alanine zwitterion + an [L-cysteine desulfurase]-S-sulfanyl-L-cysteine | intracellular | 2.8.1.7 | - | -